Pseudomonas putida KT2440 (brsynth/rptools): seed:Catechol branch of beta-ketoadipate pathway
Organism: Pseudomonas putida KT2440
5 reactions and 7 genes.

- 5-oxo-2,5-dihydro-2-furylacetate <-> H(+) + cis,cis-muconate in the cytoplasm. R3F33EB83 (EC 5.5.1.1), encoded by Q88GK6_PSEPK.
- 5-oxo-2,5-dihydro-2-furylacetate <-> (4,5-dihydro-5-oxofuran-2-yl)-acetate in the cytoplasm. R9F46504 (EC 5.3.3.4), encoded by Q88GK7_PSEPK.
- H2O + (4,5-dihydro-5-oxofuran-2-yl)-acetate -> H(+) + 3-oxoadipate in the cytoplasm. R8918A789 (EC 3.1.1.24), encoded by Q88N36_PSEPK.
- 3-oxoadipate + succinyl-CoA -> 3-oxoadipyl-CoA + succinate in the cytoplasm. RF09BEF23 (EC 2.8.3.6), encoded by PCAJ_PSEPK and Q88FX5_PSEPK.
- catechol + O2 -> 2 H(+) + cis,cis-muconate in the cytoplasm. RA81641DE (EC 1.13.11.1), encoded by Q88GK8_PSEPK or Q88I35_PSEPK.